Glyoxylate and dicarboxylate metabolism - Cyanobacterium sp. IPPAS B-1200
KEGG pathway cyr00630
Organism: Cyanobacterium sp. IPPAS B-1200 (Prokaryotes > Bacteria > Cyanobacteriota > Cyanobacterium)
Genes are placed on KEGG's reference pathway by orthology. The organism may not use every step.
Only part of this genome's gene assignments is listed here.
Class: Metabolism > Carbohydrate metabolism

## Glyoxylate cycle (module M00012, partly present)
1) Acetyl-CoA + Oxaloacetate <=> Citrate. Citrate + CoA <=> Acetyl-CoA + H2O + Oxaloacetate (R00351, EC 2.3.3.5). Catalysed by 2-methylcitrate synthase: A5482_007690.
2) Citrate <=> cis-Aconitate. Citrate <=> cis-Aconitate + H2O (R01325, EC 4.2.1.3). Catalysed by aconitate hydratase 2 / 2-methylisocitrate dehydratase: acnB (A5482_007705).
3) cis-Aconitate <=> Isocitrate. Isocitrate <=> cis-Aconitate + H2O (R01900, EC 4.2.1.3). Catalysed by aconitate hydratase 2 / 2-methylisocitrate dehydratase: acnB.
4) Isocitrate => Glyoxylate. Reaction R00479.
5) Acetyl-CoA + Glyoxylate => (S)-Malate. Reaction R00472 or R00473 then R10612.
6) (S)-Malate <=> Oxaloacetate. (S)-Malate + NAD+ <=> Oxaloacetate + NADH + H+ (R00342, EC 1.1.1.37). Catalysed by malate dehydrogenase: mdh (A5482_008615).

## Further reactions
  D-Ribulose 1,5-bisphosphate => 2-Phosphoglycolate + 3-Phospho-D-glycerate. D-Ribulose 1,5-bisphosphate + Oxygen <=> 3-Phospho-D-glycerate + 2-Phosphoglycolate (R03140, EC 4.1.1.39). Catalysed by ribulose-bisphosphate carboxylase small chain: A5482_000940.
  Glycolate + Oxygen <=> Glyoxylate + Hydrogen peroxide (R00475, EC 1.1.3.15). Catalysed by glycolate dehydrogenase FAD-linked subunit: glcD (A5482_002905).
  Glycine => L-Serine. 5,10-Methylenetetrahydrofolate + Glycine + H2O <=> Tetrahydrofolate + L-Serine (R00945, EC 2.1.2.1). Catalysed by glycine hydroxymethyltransferase: glyA (A5482_008480).
  D-Glycerate => 3-Phospho-D-glycerate. ATP + D-Glycerate <=> ADP + 3-Phospho-D-glycerate (R01514, EC 2.7.1.31). Catalysed by D-glycerate 3-kinase: A5482_010910.
  Glycine => Ammonia. Glycine + Tetrahydrofolate + NAD+ <=> 5,10-Methylenetetrahydrofolate + Ammonia + CO2 + NADH + H+ (R01221, EC 1.4.1.27). Catalysed by glycine cleavage system P protein (glycine dehydrogenase): gcvP (A5482_001770); dihydrolipoyl dehydrogenase: lpdA (A5482_004050); glycine cleavage system T protein (aminomethyltransferase): gcvT (A5482_003415); glycine cleavage system H protein: gcvH (A5482_012815).
  Glycolate => Glyoxylate. Glycolate + Acceptor <=> Glyoxylate + Reduced acceptor (R00476, EC 1.1.99.14). Catalysed by glycolate dehydrogenase FAD-linked subunit: glcD.
  L-Glutamine + 2-Oxoglutarate => L-Glutamate. 2 L-Glutamate + 2 Oxidized ferredoxin <=> L-Glutamine + 2-Oxoglutarate + 2 Reduced ferredoxin + 2 H+ (R00021, EC 1.4.7.1). Catalysed by glutamate synthase (ferredoxin): gltB (A5482_003515), gltB (A5482_011655).
  Acetate => Acetyl-CoA. ATP + Acetate + CoA <=> AMP + Diphosphate + Acetyl-CoA (R00235, EC 6.2.1.1). Catalysed by acetyl-CoA synthetase: acs (A5482_005155).
  N-Formylderivatives => Formate. 10-Formyltetrahydrofolate + H2O <=> Formate + Tetrahydrofolate (R00944, EC 3.5.1.10). Catalysed by formyltetrahydrofolate deformylase: purU (A5482_006190).

## Modules complete in this genome
  Glycine cleavage system (M00621)
